AGORA2 Escherichia coli TW10509: Plant polysaccharide degradation
Organism: Escherichia coli TW10509
3 reactions and 1 gene.

1. a-galactosidase (melibiose) (GALS3), EC 3.2.1.22
   Water + Melibiose => D-Galactose + D-glucose  (cytosol)
   Genes: ERFG_RS06165

2. a-galactosidase (stachyose) (STYSGH), EC 3.2.1.22
   Water + Stachyose <=> D-Galactose + Raffinose  (cytosol)
   Genes: ERFG_RS06165

3. Raffinose galactohydrolase (RAFGH), EC 3.2.1.22
   Water + Raffinose => D-Galactose + Sucrose  (cytosol)
   Genes: ERFG_RS06165